One subsystem of EMBL GEMs Peptoniphilus timonensis JC401, a genome-scale metabolic model of Peptoniphilus timonensis JC401: 65 reactions and 15 genes.
The model file names no subsystems; reactions are grouped by the subsystem or pathway that their identifiers have in BiGG, VMH, KEGG or MetaCyc, so a group may be only a fragment of its pathway.

reaction | equation | compartment | EC | gene rule | PMID
1,2 diacylglycerol transport via flipping (periplasm to cytoplasm, n-C12:0) | 1,2-Diacyl-sn-glycerol (didodecanoyl, n-C12:0) [periplasm] => 1,2-Diacyl-sn-glycerol (didodecanoyl, n-C12:0) [cytosol] | several | - | - | -
1,2 diacylglycerol transport via flipping (periplasm to cytoplasm, n-C14:0) | 1,2-Diacyl-sn-glycerol (ditetradecanoyl, n-C14:0) [periplasm] => 1,2-Diacyl-sn-glycerol (ditetradecanoyl, n-C14:0) [cytosol] | several | - | - | -
1,2 diacylglycerol transport via flipping (periplasm to cytoplasm, n-C16:1) | 1,2-Diacyl-sn-glycerol (dihexadec-9-enoyl, n-C16:1) [periplasm] => 1,2-Diacyl-sn-glycerol (dihexadec-9-enoyl, n-C16:1) [cytosol] | several | - | - | -
1,2 diacylglycerol transport via flipping (periplasm to cytoplasm, n-C18:0) | 1,2-Diacyl-sn-glycerol (dioctadecanoyl, n-C18:0) [periplasm] => 1,2-Diacyl-sn-glycerol (dioctadecanoyl, n-C18:0) [cytosol] | several | - | - | -
1,2 diacylglycerol transport via flipping (periplasm to cytoplasm, n-C18:1) | 1,2-Diacyl-sn-glycerol (dioctadec-11-enoyl, n-C18:1) [periplasm] => 1,2-Diacyl-sn-glycerol (dioctadec-11-enoyl, n-C18:1) [cytosol] | several | - | - | -
2-Acyl-sn-glycero-3-phosphatidate (n-C14:0) transporter via facilitated diffusion (periplasm) | 2-tetradecanoyl-sn-glycerol 3-phosphate [periplasm] => 2-tetradecanoyl-sn-glycerol 3-phosphate [cytosol] | several | - | - | -
2-Acyl-sn-glycero-3-phosphatidate (n-C16:0) transporter via facilitated diffusion (periplasm) | 2-hexadecanoyl-sn-glycerol 3-phosphate [periplasm] => 2-hexadecanoyl-sn-glycerol 3-phosphate [cytosol] | several | - | - | -
2-Acyl-sn-glycero-3-phosphatidate (n-C16:1) transporter via facilitated diffusion (periplasm) | 2-hexadec-9-enoyl-sn-glycerol 3-phosphate [periplasm] => 2-hexadec-9-enoyl-sn-glycerol 3-phosphate [cytosol] | several | - | - | -
2-Acyl-sn-glycero-3-phosphatidate (n-C18:0) transporter via facilitated diffusion (periplasm) | 2-octadecanoyl-sn-glycerol 3-phosphate [periplasm] => 2-octadecanoyl-sn-glycerol 3-phosphate [cytosol] | several | - | - | -
2-Acyl-sn-glycero-3-phosphatidate (n-C18:1) transporter via facilitated diffusion (periplasm) | 2-octadec-11-enoyl-sn-glycerol 3-phosphate [periplasm] => 2-octadec-11-enoyl-sn-glycerol 3-phosphate [cytosol] | several | - | - | -
2-Acyl-sn-glycero-3-phosphoethanolamine (n-C12:0) transporter via facilitated diffusion (periplasm) | 2-Acyl-sn-glycero-3-phosphoethanolamine (n-C12:0) [periplasm] => 2-Acyl-sn-glycero-3-phosphoethanolamine (n-C12:0) [cytosol] | several | - | - | -
2-Acyl-sn-glycero-3-phosphoethanolamine (n-C14:0) transporter via facilitated diffusion (periplasm) | 2-Acyl-sn-glycero-3-phosphoethanolamine (n-C14:0) [periplasm] => 2-Acyl-sn-glycero-3-phosphoethanolamine (n-C14:0) [cytosol] | several | - | - | -
2-Acyl-sn-glycero-3-phosphoethanolamine (n-C14:1) transporter via facilitated diffusion (periplasm) | 2-Acyl-sn-glycero-3-phosphoethanolamine (n-C14:1) [periplasm] => 2-Acyl-sn-glycero-3-phosphoethanolamine (n-C14:1) [cytosol] | several | - | - | -
2-Acyl-sn-glycero-3-phosphoethanolamine (n-C16:1) transporter via facilitated diffusion (periplasm) | 2-Acyl-sn-glycero-3-phosphoethanolamine (n-C16:1) [periplasm] => 2-Acyl-sn-glycero-3-phosphoethanolamine (n-C16:1) [cytosol] | several | - | - | -
2-Acyl-sn-glycero-3-phosphoethanolamine (n-C18:1) transporter via facilitated diffusion (periplasm) | 2-Acyl-sn-glycero-3-phosphoethanolamine (n-C18:1) [periplasm] => 2-Acyl-sn-glycero-3-phosphoethanolamine (n-C18:1) [cytosol] | several | - | - | -
2-Acyl-sn-glycero-3-phosphoglycerol (n-C14:1) transporter via facilitated diffusion (periplasm) | 2-Acyl-sn-glycero-3-phosphoglycerol (n-C14:1) [periplasm] => 2-Acyl-sn-glycero-3-phosphoglycerol (n-C14:1) [cytosol] | several | - | - | -
2-Acyl-sn-glycero-3-phosphoglycerol (n-C16:0) transporter via facilitated diffusion (periplasm) | 2-Acyl-sn-glycero-3-phosphoglycerol (n-C16:0) [periplasm] => 2-Acyl-sn-glycero-3-phosphoglycerol (n-C16:0) [cytosol] | several | - | - | -
2-oxobutanoate transport out via proton symport (periplasm) | 2-Oxobutanoate [cytosol] + H+ [cytosol] => H+ [periplasm] + 2-Oxobutanoate [periplasm] | several | - | - | -
4-hydroxy-L-threonine transport | H+ [periplasm] + 4-Hydroxy-L-threonine [periplasm] <=> 4-Hydroxy-L-threonine [cytosol] + H+ [cytosol] | several | - | - | -
Adenine transport via proton symport (reversible) (periplasm) | Adenine [periplasm] + H+ [periplasm] <=> Adenine [cytosol] + H+ [cytosol] | several | - | WP_019137960.1 | -
L-arginine transport via ABC system (periplasm) | ATP [cytosol] + H2O [cytosol] + L-Arginine [periplasm] => ADP [cytosol] + L-Arginine [cytosol] + H+ [cytosol] + Phosphate [cytosol] | several | 3.6.3.21 | WP_019138106.1 and WP_019139411.1 | -
Arginine/agmatine antiport (periplasm) | Agmatine [cytosol] + L-Arginine [periplasm] <=> L-Arginine [cytosol] + Agmatine [periplasm] | several | - | - | -
L-asparagine transport via ABC system (periplasm) | ATP [cytosol] + H2O [cytosol] + L-Asparagine [periplasm] => ADP [cytosol] + L-Asparagine [cytosol] + H+ [cytosol] + Phosphate [cytosol] | several | - | - | -
Arsenite transporter via sodium antiport (periplasm) | Arsenite [cytosol] + Sodium [periplasm] => Sodium [cytosol] + Arsenite [periplasm] | several | - | WP_019139145.1 | -
L-carnitine outward transport (H+ antiport) | L-Carnitine [periplasm] + H+ [periplasm] <=> L-Carnitine [cytosol] + H+ [cytosol] | several | - | - | -
Carnitine/butyrobetaine antiporter (periplasm) | Gamma-butyrobetaine [cytosol] + L-Carnitine [periplasm] => L-Carnitine [cytosol] + Gamma-butyrobetaine [periplasm] | several | - | - | -
Iron (II) transport via ABC system (GTP) (periplasm) | GTP [cytosol] + H2O [cytosol] + Fe2+ [periplasm] => Fe2+ [cytosol] + GDP [cytosol] + H+ [cytosol] + Phosphate [cytosol] | several | - | WP_019138549.1 | -
Iron (III) transport via ABC system (GTP) (periplasm) | GTP [cytosol] + H2O [cytosol] + Fe3+ [periplasm] => Fe3+ [cytosol] + GDP [cytosol] + H+ [cytosol] + Phosphate [cytosol] | several | - | WP_019138549.1 | -
L-glutamate transport via proton symport, reversible (periplasm) | L-Glutamate [periplasm] + H+ [periplasm] <=> L-Glutamate [cytosol] + H+ [cytosol] | several | - | - | -
Na+/glutamate symport (periplasm) | L-Glutamate [periplasm] + Sodium [periplasm] => L-Glutamate [cytosol] + Sodium [cytosol] | several | - | WP_019139383.1 or WP_040542231.1 | -
Glycerol transport via channel (periplasm) | Glycerol [cytosol] <=> Glycerol [periplasm] | several | - | none (spontaneous) | -
Reduced glutathione via ABC system (periplasm) | ATP [cytosol] + H2O [cytosol] + Reduced glutathione [periplasm] => ADP [cytosol] + Reduced glutathione [cytosol] + H+ [cytosol] + Phosphate [cytosol] | several | - | WP_019138209.1 and WP_019138963.1 and WP_040542247.1 and WP_040542764.1 | -
Guanine transport in via proton symport (periplasm) | Guanine [periplasm] + H+ [periplasm] => Guanine [cytosol] + H+ [cytosol] | several | - | WP_019137960.1 | -
H2O transport via diffusion (periplasm) | H2O [periplasm] <=> H2O [cytosol] | several | - | none (spontaneous) | -
L-histidine transport via ABC system (periplasm) | ATP [cytosol] + H2O [cytosol] + L-Histidine [periplasm] => ADP [cytosol] + H+ [cytosol] + L-Histidine [cytosol] + Phosphate [cytosol] | several | 3.6.3.21 | WP_019138106.1 and WP_019139411.1 | -
L-histidine reversible transport via proton symport (periplasm) | H+ [periplasm] + L-Histidine [periplasm] <=> H+ [cytosol] + L-Histidine [cytosol] | several | - | - | -
Hypoxanthine transport in via proton symport (periplasm) | H+ [periplasm] + Hypoxanthine [periplasm] => H+ [cytosol] + Hypoxanthine [cytosol] | several | - | WP_019137960.1 | -
Hypoxanthine transport (periplasm) | Hypoxanthine [periplasm] <=> Hypoxanthine [cytosol] | several | - | - | -
ICITt kt | H+ [periplasm] + Isocitrate [periplasm] <=> H+ [cytosol] + Isocitrate [cytosol] | several | - | - | -
L-isoleucine reversible transport via proton symport (periplasm) | H+ [periplasm] + L-Isoleucine [periplasm] <=> H+ [cytosol] + L-Isoleucine [cytosol] | several | - | WP_019138051.1 | -
L-alanyl-L-glutamate transport in via proton symport (periplasm) | L-alanine-L-glutamate [periplasm] + H+ [periplasm] => L-alanine-L-glutamate [cytosol] + H+ [cytosol] | several | - | - | -
L-leucine reversible transport via proton symport (periplasm) | H+ [periplasm] + L-Leucine [periplasm] <=> H+ [cytosol] + L-Leucine [cytosol] | several | - | WP_019138051.1 | -
L-lysine transport via ABC system (periplasm) | ATP [cytosol] + H2O [cytosol] + L-Lysine [periplasm] => ADP [cytosol] + H+ [cytosol] + L-Lysine [cytosol] + Phosphate [cytosol] | several | 3.6.3.21 | WP_019138106.1 and WP_019139411.1 | -
Phosphatidate transport via ABC system (n-C12:0, periplasm) | ATP [cytosol] + H2O [cytosol] + 1,2-didodecanoyl-sn-glycerol 3-phosphate [cytosol] => ADP [cytosol] + H+ [cytosol] + Phosphate [cytosol] + 1,2-didodecanoyl-sn-glycerol 3-phosphate [periplasm] | several | - | WP_019138614.1 | -
Phosphatidate transport via ABC system (n-C14:0, periplasm) | ATP [cytosol] + H2O [cytosol] + 1,2-ditetradecanoyl-sn-glycerol 3-phosphate [cytosol] => ADP [cytosol] + H+ [cytosol] + Phosphate [cytosol] + 1,2-ditetradecanoyl-sn-glycerol 3-phosphate [periplasm] | several | - | WP_019138614.1 | -
Phosphatidate transport via ABC system (n-C16:1, periplasm) | ATP [cytosol] + H2O [cytosol] + 1,2-dihexadec-9-enoyl-sn-glycerol 3-phosphate [cytosol] => ADP [cytosol] + H+ [cytosol] + Phosphate [cytosol] + 1,2-dihexadec-9-enoyl-sn-glycerol 3-phosphate [periplasm] | several | - | WP_019138614.1 | -
Phosphatidate transport via ABC system (n-C18:1, periplasm) | ATP [cytosol] + H2O [cytosol] + 1,2-dioctadec-11-enoyl-sn-glycerol 3-phosphate [cytosol] => ADP [cytosol] + H+ [cytosol] + Phosphate [cytosol] + 1,2-dioctadec-11-enoyl-sn-glycerol 3-phosphate [periplasm] | several | - | WP_019138614.1 | -
Phosphatidylethanolamine transport via ABC system (n-C12:0, periplasm) | ATP [cytosol] + H2O [cytosol] + Phosphatidylethanolamine (didodecanoyl, n-C12:0) [cytosol] => ADP [cytosol] + H+ [cytosol] + Phosphate [cytosol] + Phosphatidylethanolamine (didodecanoyl, n-C12:0) [periplasm] | several | - | WP_019138614.1 | -
Phosphatidylethanolamine transport via ABC system (n-C14:0, periplasm) | ATP [cytosol] + H2O [cytosol] + Phosphatidylethanolamine (ditetradecanoyl, n-C14:0) [cytosol] => ADP [cytosol] + H+ [cytosol] + Phosphate [cytosol] + Phosphatidylethanolamine (ditetradecanoyl, n-C14:0) [periplasm] | several | - | WP_019138614.1 | -
Phosphatidylethanolamine transport via ABC system (n-C14:1, periplasm) | ATP [cytosol] + H2O [cytosol] + Phosphatidylethanolamine (ditetradec-7-enoyl, n-C14:1) [cytosol] => ADP [cytosol] + H+ [cytosol] + Phosphate [cytosol] + Phosphatidylethanolamine (ditetradec-7-enoyl, n-C14:1) [periplasm] | several | - | WP_019138614.1 | -
Phosphatidylethanolamine transport via ABC system (n-C16:1, periplasm) | ATP [cytosol] + H2O [cytosol] + Phosphatidylethanolamine (dihexadec-9enoyl, n-C16:1) [cytosol] => ADP [cytosol] + H+ [cytosol] + Phosphate [cytosol] + Phosphatidylethanolamine (dihexadec-9enoyl, n-C16:1) [periplasm] | several | - | WP_019138614.1 | -
Phosphatidylethanolamine transport via ABC system (n-C18:1, periplasm) | ATP [cytosol] + H2O [cytosol] + Phosphatidylethanolamine (dioctadec-11-enoyl, n-C18:1) [cytosol] => ADP [cytosol] + H+ [cytosol] + Phosphate [cytosol] + Phosphatidylethanolamine (dioctadec-11-enoyl, n-C18:1) [periplasm] | several | - | WP_019138614.1 | -
Phosphatidylglycerol transport via ABC system (n-C12:0, periplasm) | ATP [cytosol] + H2O [cytosol] + Phosphatidylglycerol (didodecanoyl, n-C12:0) [cytosol] => ADP [cytosol] + H+ [cytosol] + Phosphate [cytosol] + Phosphatidylglycerol (didodecanoyl, n-C12:0) [periplasm] | several | - | WP_019138614.1 | -
Phosphatidylglycerol transport via ABC system (n-C14:1, periplasm) | ATP [cytosol] + H2O [cytosol] + Phosphatidylglycerol (ditetradec-7-enoyl, n-C14:1) [cytosol] => ADP [cytosol] + H+ [cytosol] + Phosphate [cytosol] + Phosphatidylglycerol (ditetradec-7-enoyl, n-C14:1) [periplasm] | several | - | WP_019138614.1 | -
Phosphatidylglycerol transport via ABC system (n-C16:0, periplasm) | ATP [cytosol] + H2O [cytosol] + Phosphatidylglycerol (dihexadecanoyl, n-C16:0) [cytosol] => ADP [cytosol] + H+ [cytosol] + Phosphate [cytosol] + Phosphatidylglycerol (dihexadecanoyl, n-C16:0) [periplasm] | several | - | WP_019138614.1 | -
Phosphatidylglycerol transport via ABC system (n-C18:0, periplasm) | ATP [cytosol] + H2O [cytosol] + Phosphatidylglycerol (dioctadecanoyl, n-C18:0) [cytosol] => ADP [cytosol] + H+ [cytosol] + Phosphate [cytosol] + Phosphatidylglycerol (dioctadecanoyl, n-C18:0) [periplasm] | several | - | WP_019138614.1 | -
Phosphatidylglycerophosphate transport via ABC system (n-C12:0, periplasm) | ATP [cytosol] + H2O [cytosol] + Phosphatidylglycerophosphate (didodecanoyl, n-C12:0) [cytosol] => ADP [cytosol] + H+ [cytosol] + Phosphate [cytosol] + Phosphatidylglycerophosphate (didodecanoyl, n-C12:0) [periplasm] | several | - | WP_019138614.1 | -
Phosphatidylglycerophosphate transport via ABC system (n-C16:0, periplasm) | ATP [cytosol] + H2O [cytosol] + Phosphatidylglycerophosphate (dihexadecanoyl, n-C16:0) [cytosol] => ADP [cytosol] + H+ [cytosol] + Phosphate [cytosol] + Phosphatidylglycerophosphate (dihexadecanoyl, n-C16:0) [periplasm] | several | - | WP_019138614.1 | -
Phosphatidylglycerophosphate transport via ABC system (n-C18:0, periplasm) | ATP [cytosol] + H2O [cytosol] + Phosphatidylglycerophosphate (dioctadecanoyl, n-C18:0) [cytosol] => ADP [cytosol] + H+ [cytosol] + Phosphate [cytosol] + Phosphatidylglycerophosphate (dioctadecanoyl, n-C18:0) [periplasm] | several | - | WP_019138614.1 | -
Inorganic diphosphatase (one proton translocation) (periplasm) | H2O [cytosol] + Diphosphate [cytosol] => 2 Phosphate [cytosol] + H+ [periplasm] | several | 3.6.1.1 | WP_019139425.1 | -
L-valine reversible transport via proton symport (periplasm) | H+ [periplasm] + L-Valine [periplasm] <=> H+ [cytosol] + L-Valine [cytosol] | several | - | WP_019138051.1 | -
Arsenate reversible transport via symport (periplasm) | H+ [periplasm] + Arsenate [periplasm] <=> Arsenate [cytosol] + H+ [cytosol] | several | - | - | -
Arsenate transporter via sodium antiport (periplasm) | Arsenate [cytosol] + Sodium [periplasm] => Sodium [cytosol] + Arsenate [periplasm] | several | - | WP_019139145.1 | -
D-arabinose transport via proton symport (periplasm) | H+ [periplasm] + D Arabinose [periplasm] => H+ [cytosol] + D Arabinose [cytosol] | several | - | - | -
D-arabinose transport via proton antiport (periplasm) | H+ [periplasm] + D Arabinose [cytosol] => H+ [cytosol] + D Arabinose [periplasm] | several | - | WP_019139082.1 | -

Subsystem: Transport, Inner Membrane